Streptomycin biosynthesis - Halomonas sp. A020
KEGG pathway haaz00521
Organism: Halomonas sp. A020 (Prokaryotes > Bacteria > other Gammaproteobacteria > Halomonas)
Derived from the reference map by orthology, which does not show that the pathway is active here.
Class: Metabolism > Biosynthesis of other secondary metabolites

dTDP-L-Rha biosynthesis, Glc-1P => dTDP-L-Rha (module M00793, complete in this genome):
Step 1: D-Glucose 1-phosphate => dTDP-glucose. dTTP + D-Glucose 1-phosphate <=> Diphosphate + dTDP-glucose (R02328, EC 2.7.7.24). Catalysed by glucose-1-phosphate thymidylyltransferase: rfbA (HaloA020_35720).
Step 2: dTDP-glucose => dTDP-4-oxo-6-deoxy-D-glucose. dTDP-glucose <=> dTDP-4-oxo-6-deoxy-D-glucose + H2O (R06513, EC 4.2.1.46). Catalysed by dTDP-glucose 4,6-dehydratase: HaloA020_35740.
Step 3: dTDP-4-oxo-6-deoxy-D-glucose <=> dTDP-4-dehydro-beta-L-rhamnose (R06514, EC 5.1.3.13). Catalysed by dTDP-4-dehydrorhamnose 3,5-epimerase: HaloA020_35710.
Step 4: dTDP-4-dehydro-beta-L-rhamnose => dTDP-L-rhamnose. dTDP-L-rhamnose + NADP+ <=> dTDP-4-dehydro-beta-L-rhamnose + NADPH + H+ (R02777, EC 1.1.1.133). Catalysed by dTDP-4-dehydrorhamnose reductase: HaloA020_13220, HaloA020_35730.

Further reactions:
D-Glucose 1-phosphate <=> D-Glucose 6-phosphate (R08639, EC 5.4.2.2). Catalysed by phosphoglucomutase: pgm (HaloA020_35450); phosphomannomutase / phosphoglucomutase: algC (HaloA020_16080).
1D-myo-Inositol 3-phosphate => myo-Inositol. 1D-myo-Inositol 3-phosphate + H2O <=> myo-Inositol + Orthophosphate (R01187, EC 3.1.3.25). Catalysed by myo-inositol-1(or 4)-monophosphatase: suhB_1 (HaloA020_17630), suhB_2 (HaloA020_31030).
D-Glucose => D-Glucose 6-phosphate. ATP + D-Glucose <=> ADP + D-Glucose 6-phosphate (R00299, EC 2.7.1.2). Catalysed by glucokinase: glk (HaloA020_25800).

Modules complete in this genome:
dTDP-L-Rha biosynthesis, Glc-1P => dTDP-L-Rha (M00793)
